One subsystem of AGORA2 Staphylococcus aureus M0294, a genome-scale metabolic model of Staphylococcus aureus M0294, version 2.01: 33 reactions and 25 genes.

reaction | equation | compartment | EC | gene rule | PMID
(S)-2-methylbutanoyl-CoA:enzyme N6-(dihydrolipoyl)lysine S-(2-methylbutanoyl)transferase | 2-methylbutanoyl-CoA(4-) + dihydrolipoamide ⇌ S-(2-Methylbutanoyl)-dihydrolipoamide + Coenzyme A | cytosol | 2.3.1.168 | I890_RS15705 | -
3-methylbutanoyl-CoA:enzyme N6-(dihydrolipoyl)lysine | dihydrolipoamide + Isovaleryl-CoA ⇌ S-(2-Methylbutanoyl)-dihydrolipoamide + Coenzyme A | cytosol | 2.3.1.168 | I890_RS15705 | -
LPAMMBT2 | 2-Methyl-1-hydroxybutyl-TPP + lipoamide ⇌ S-(2-Methylbutanoyl)-dihydrolipoamide + Thiamine diphosphate | cytosol | 1.2.4.4 | I890_RS15710 and I890_RS15715 | -
Branched-chain alpha-keto acid dehydrogenase, E1 component, beta subunit (EC 1.2.4.4) | 3-methyl-2-oxobutanoate + proton + Thiamine diphosphate → 2-Methyl-1-hydroxypropyl-TPP + Carbon dioxide | cytosol | 1.2.4.4 | I890_RS15715 and I890_RS15710 | -
LPAMMPT | 2-Methyl-1-hydroxypropyl-TPP + lipoamide ⇌ S-(2-Methylpropanoyl)-dihydrolipoamide + Thiamine diphosphate | cytosol | 1.2.4.4 | I890_RS15710 and I890_RS15715 | -
2-methylpropanoyl-coa[c]:enzyme N6-(dihydrolipoyl)lysine | dihydrolipoamide + isobutyryl-CoA(4-) ⇌ S-(2-Methylpropanoyl)-dihydrolipoamide + Coenzyme A | cytosol | 2.3.1.168 | I890_RS15705 | -
3 methyl 2 oxopentanoate decarboxylase | 3-methyl-2-oxopentanoate + proton + Thiamine diphosphate → 2-Methyl-1-hydroxybutyl-TPP + Carbon dioxide | cytosol | 1.2.4.4 | I890_RS15710 and I890_RS15715 | -
4-methyl-2-oxopentanoate decarboxylase | 4-methyl-2-oxopentanoate + proton + Thiamine diphosphate → 3-Methyl-1-hydroxybutyl-TPP + Carbon dioxide | cytosol | 1.2.4.4 | I890_RS15715 and I890_RS15710 | -
LPAMMBT | 3-Methyl-1-hydroxybutyl-TPP + lipoamide ⇌ S-(3-Methylbutanoyl)-dihydrolipoamide + Thiamine diphosphate | cytosol | 1.2.4.4 | I890_RS15715 and I890_RS15710 | -
(S)-2-Aceto-2-hydroxybutanoate pyruvate-lyase (carboxylating) | 2-Oxobutanoate + Hydroxy ethyl Thiamin diphosphate ⇌ (S)-2-Aceto-2-hydroxybutanoate + Thiamine diphosphate | cytosol | 2.2.1.6 | 1303781.3.137_6.peg or 1303781.3.138_7.peg | -
(S)-2-Aceto-2-hydroxybutanoate isomerase | (S)-2-Aceto-2-hydroxybutanoate ⇌ (R)-3-Hydroxy-3-methyl-2-oxopentanoate | cytosol | 1.1.1.86, 5.4.99.3 | I890_RS04780 | -
(R)-2,3-Dihydroxy-3-methylpentanoate:NADP+ oxidoreductase | (R)-2,3-Dihydroxy-3-methylpentanoate + Nicotinamide adenine dinucleotide phosphate ⇌ (R)-3-Hydroxy-3-methyl-2-oxopentanoate + proton + Nicotinamide adenine dinucleotide phosphate - reduced | cytosol | 1.1.1.86 | I890_RS04780 | -
ketol-acid reductoisomerase (2-Acetolactate) | (S)-2-Aceto-2-hydroxybutanoate + proton + Nicotinamide adenine dinucleotide phosphate - reduced ⇌ (R)-2,3-Dihydroxy-3-methylpentanoate + Nicotinamide adenine dinucleotide phosphate | cytosol | 1.1.1.86 | 1303781.3.139.peg | -
Dihydroxy-acid dehydratase (2,3-dihydroxy-3-methylpentanoate) | (R)-2,3-Dihydroxy-3-methylpentanoate → 3-methyl-2-oxopentanoate + Water | cytosol | 4.2.1.9 | 1303781.3.136.peg | -
Isoleucine Transaminase | 2-Oxoglutarate + L-isoleucine ⇌ 3-methyl-2-oxopentanoate + L-glutamate | cytosol | 2.6.1.42 | 1303781.3.1321_18.peg | -
Leucine Transaminase | 2-Oxoglutarate + L-leucine ⇌ 4-methyl-2-oxopentanoate + L-glutamate | cytosol | 2.6.1.42, 2.6.1.6, 2.6.1.67 | 1303781.3.1321_18.peg | -
Valine Transaminase | 2-Oxoglutarate + L-valine ⇌ 3-methyl-2-oxobutanoate + L-glutamate | cytosol | 2.6.1.42, 2.6.1.6 | 1303781.3.1321_18.peg | -
3-methyl-2-oxobutanoate synthase | 3-Carboxy-3-hydroxy-4-methylpentanoate + Coenzyme A + proton ⇌ 3-methyl-2-oxobutanoate + Acetyl-CoA + Water | cytosol | 2.3.3.13, 4.1.3.12 | 1303781.3.140.peg | -
pyruvatethiamin diphosphate acetaldehydetransferase | proton + Pyruvate + Thiamine diphosphate → Carbon dioxide + Hydroxy ethyl Thiamin diphosphate | cytosol | 2.2.1.6 | I890_RS08895 or (I890_RS04775 and I890_RS04770) or (I890_RS13305 and I890_RS13310) | -
2-Acetolactate pyruvate-lyase (carboxylating) | (S)-2-Acetolactate + Thiamine diphosphate ⇌ Hydroxy ethyl Thiamin diphosphate + Pyruvate | cytosol | 2.2.1.6 | 1303781.3.137_6.peg or 1303781.3.138_7.peg | -
Lipoamide synthase | S-Acetyldihydrolipoamide + Thiamine diphosphate → Hydroxy ethyl Thiamin diphosphate + lipoamide | cytosol | 1.2.4.1 | I890_RS13305 and I890_RS13310 | -
(S)-2-methylbutanoyl-CoA:oxygen 2,3-oxidoreductase | 2 2-methylbutanoyl-CoA(4-) + O2 → 2 2-methylcrotonoyl-CoA(4-) + 2 Water | cytosol | 1.3.8.1 | I890_RS08830 or I890_RS05920 | -
dihydroxy-acid dehydratase (2,3-dihydroxy-3-methylbutanoate) | (R)-2,3-Dihydroxy-3-methylbutanoate → 3-methyl-2-oxobutanoate + Water | cytosol | 4.2.1.9 | 1303781.3.136.peg | -
3 hydroxyisobutyrate dehydrogenase | 3-hydroxy-2-methylpropanoate + Nicotinamide adenine dinucleotide → 2-methyl-3-oxopropanoate + proton + Nicotinamide adenine dinucleotide - reduced | cytosol | 1.1.1.31 | I890_RS09110 or I890_RS06225 | -
(2R,3S)-3-methylmalate:NAD+ oxidoreductase | D-erythro-3-Methylmalate + Nicotinamide adenine dinucleotide → 2-Oxobutanoate + Carbon dioxide + Nicotinamide adenine dinucleotide - reduced | cytosol | - | 1303781.3.141.peg | -
3-isopropylmalate dehydrogenase (EC 1.1.1.85) | 3-Carboxy-2-hydroxy-4-methylpentanoate + Nicotinamide adenine dinucleotide ⇌ 3-Carboxy-4-methyl-2-oxopentanoate + proton + Nicotinamide adenine dinucleotide - reduced | cytosol | 1.1.1.85 | 1303781.3.141.peg | -
2-Oxo-4-methyl-3-carboxypentanoate decarboxylation | 3-Carboxy-4-methyl-2-oxopentanoate + proton → 4-methyl-2-oxopentanoate + Carbon dioxide | cytosol | 1.1.1.85 | - | -
3-isopropylmalate dehydratase | 3-Carboxy-2-hydroxy-4-methylpentanoate ⇌ 2-Isopropylmaleate + Water | cytosol | 4.2.1.33 | 1303781.3.142_15.peg or 1303781.3.143_16.peg | -
2-isopropylmalate hydratase | 2-Isopropylmaleate + Water ⇌ 3-Carboxy-3-hydroxy-4-methylpentanoate | cytosol | 4.2.1.33 | 1303781.3.142_15.peg or 1303781.3.143_16.peg | -
ketol-acid reductoisomerase (2,3-dihydroxy-3-methylbutanoate) | (R)-2,3-Dihydroxy-3-methylbutanoate + Nicotinamide adenine dinucleotide phosphate ⇌ (S)-2-Acetolactate + proton + Nicotinamide adenine dinucleotide phosphate - reduced | cytosol | 1.1.1.86 | 1303781.3.139.peg | -
(S)-2-Acetolactate isomerase | (S)-2-Acetolactate ⇌ 2-Oxo-3-hydroxyisovalerate | cytosol | 5.4.99.3, 1.1.1.86 | 1303781.3.139.peg | -
ketol-acid reductoisomerase (2,3-dihydroxy-3-methylbutanoate) | (R)-2,3-Dihydroxy-3-methylbutanoate + Nicotinamide adenine dinucleotide phosphate ⇌ 2-Oxo-3-hydroxyisovalerate + proton + Nicotinamide adenine dinucleotide phosphate - reduced | cytosol | 1.1.1.86 | 1303781.3.139.peg | -
2-Methylacetyl-CoA thiolase | 2-methylacetoacetyl-CoA(4-) + Coenzyme A → Acetyl-CoA + Propanoyl-CoA | cytosol | 2.3.1.16 | I890_RS10925 or I890_RS09700 or I890_RS09105 | -

Subsystem: Valine, leucine, and isoleucine metabolism